# Cardiolipin Biosynthesis CL(18:1(11Z)/18:3(9Z,12Z,15Z)/20:3(5Z,8Z,11Z)/20:4(8Z,11Z,14Z,17Z)) (SMP0085184, PW086202)

Organism: Caenorhabditis elegans
Category: Metabolite Pathway / Metabolic

## Description
Cardiolipin (CL) is an important component of the inner mitochondrial membrane where it constitutes about 20% of the total lipid composition. It is essential for the optimal function of numerous enzymes that are involved in mitochondrial energy metabolism (Wikipedia). Cardiolipin biosynthesis occurs mainly in the mitochondria, but there also exists an alternative synthesis route for CDP-diacylglycerol that takes place in the endoplasmic reticulum. This second route may supplement this pathway. All membrane-localized enzymes are coloured dark green in the image. First, dihydroxyacetone phosphate (or glycerone phosphate) from glycolysis is used by the cytosolic enzyme glycerol-3-phosphate dehydrogenase [NAD(+)] to synthesize sn-glycerol 3-phosphate. Second, the mitochondrial outer membrane enzyme glycerol-3-phosphate acyltransferase esterifies an acyl-group to the sn-1 position of sn-glycerol 3-phosphate to form 1-acyl-sn-glycerol 3-phosphate (lysophosphatidic acid or LPA). Third, the enzyme 1-acyl-sn-glycerol-3-phosphate acyltransferase converts LPA into phosphatidic acid (PA or 1,2-diacyl-sn-glycerol 3-phosphate) by esterifying an acyl-group to the sn-2 position of the glycerol backbone. PA is then transferred to the inner mitochondrial membrane to continue cardiolipin synthesis. Fourth, magnesium-dependent phosphatidate cytidylyltransferase catalyzes the conversion of PA into CDP-diacylglycerol. Fifth, CDP-diacylglycerol--glycerol-3-phosphate 3-phosphatidyltransferase synthesizes phosphatidylglycerophosphate (PGP). Sixth, phosphatidylglycerophosphatase and protein-tyrosine phosphatase dephosphorylates PGP to form phosphatidylglycerol (PG). Last, cardiolipin synthase catalyzes the synthesis of cardiolipin by transferring a phosphatidyl group from a second CDP-diacylglycerol to PG.

## Steps
1. NADH + Dihydroxyacetone phosphate + Hydrogen Ion => NAD + Glycerol 3-phosphate; catalyst: Glycerol-3-phosphate dehydrogenase [NAD(+)], cytoplasmic (gpdh-2)
2. Glycerol 3-phosphate + cis-Vaccenoyl-CoA => Coenzyme A + LPA(18:1(11Z)/0:0); catalyst: Probable glycerol-3-phosphate acyltransferase, mitochondrial (acl-6)
3. alpha-Linolenoyl-CoA + LPA(18:1(11Z)/0:0) => Coenzyme A + PA(18:1(11Z)/18:3(9Z,12Z,15Z)); catalyst: Putative 1-acyl-sn-glycerol-3-phosphate acyltransferase acl-1 (acl-1)
4. Transport: PA(18:1(11Z)/18:3(9Z,12Z,15Z)) [Mitochondrial Outer Membrane] => PA(18:1(11Z)/18:3(9Z,12Z,15Z)) [Mitochondrial Inner Membrane]
5. Cytidine triphosphate + PA(18:1(11Z)/18:3(9Z,12Z,15Z)) => CDP-DG(18:1(11Z)/18:3(9Z,12Z,15Z)) + Pyrophosphate; catalyst: Phosphatidate cytidylyltransferase (cdgs-1); EC 2.7.7.41
6. CDP-DG(18:1(11Z)/18:3(9Z,12Z,15Z)) + Glycerol 3-phosphate => Cytidine monophosphate + PGP(18:1(11Z)/18:3(9Z,12Z,15Z)); catalyst: CDP-diacylglycerol--glycerol-3-phosphate 3-phosphatidyltransferase (pgs-1); EC 2.7.8.5
7. Water + PGP(18:1(11Z)/18:3(9Z,12Z,15Z)) => PG(18:1(11Z)/18:3(9Z,12Z,15Z)) + Phosphate; catalyst: Uncharacterized protein (F13D11.3)
8. CDP-DG(20:3(5Z,8Z,11Z)/20:4(8Z,11Z,14Z,17Z)) + PG(18:1(11Z)/18:3(9Z,12Z,15Z)) => Cytidine monophosphate + CL(18:1(11Z)/18:3(9Z,12Z,15Z)/20:3(5Z,8Z,11Z)/20:4(8Z,11Z,14Z,17Z)); catalyst: Probable cardiolipin synthase (CMP-forming) (crls-1)

## Linked pathways
Glycolysis via Dihydroxyacetone phosphate

## Proteins
Probable glycerol-3-phosphate dehydrogenase 2 (gpdh-2, P34517); Probable cardiolipin synthase (CMP-forming) (crls-1, O01916); Uncharacterized protein (F13D11.3, Q19388); CDP-diacylglycerol--glycerol-3-phosphate 3-phosphatidyltransferase (pgs-1, Q9BL79); Phosphatidate cytidylyltransferase (cdgs-1, P53439); Putative 1-acyl-sn-glycerol-3-phosphate acyltransferase acl-1 (acl-1, Q93841); Probable glycerol-3-phosphate acyltransferase, mitochondrial (acl-6, Q22949)

## Metabolites
CDP-DG(18:1(11Z)/18:3(9Z,12Z,15Z)); CDP-DG(20:3(5Z,8Z,11Z)/20:4(8Z,11Z,14Z,17Z)); CL(18:1(11Z)/18:3(9Z,12Z,15Z)/20:3(5Z,8Z,11Z)/20:4(8Z,11Z,14Z,17Z)); Coenzyme A; Cytidine monophosphate; Cytidine triphosphate; Dihydroxyacetone phosphate; Glycerol 3-phosphate; Hydrogen Ion; LPA(18:1(11Z)/0:0); NAD; NADH; PA(18:1(11Z)/18:3(9Z,12Z,15Z)); PG(18:1(11Z)/18:3(9Z,12Z,15Z)); PGP(18:1(11Z)/18:3(9Z,12Z,15Z)); Phosphate; Pyrophosphate; Water; alpha-Linolenoyl-CoA; cis-Vaccenoyl-CoA

## References
PMID 22409430, PMID 28978773, PMID 26121959, PMID 7906398, PMID 9851916, PMID 24449268